AGORA2 Escherichia coli STEC 94C: Lipopolysaccharide biosynthesis
Organism: Escherichia coli STEC 94C
30 reactions and 18 genes.

reaction | equation | compartment | EC | gene rule | PMID
KDOPSr: 3-deoxy-D-manno-octulosonic-acid 8-phosphate synthease, reversible | D-Arabinose 5-phosphate + H2O + Phosphoenolpyruvate ⇌ 3-Deoxy-D-manno-octulosonate 8-phosphate + phosphate | cytosol | 2.5.1.55 | BC19_RS07120 | -
KDOPP: 3-deoxy-manno-octulosonate-8-phosphatase | H2O + 3-Deoxy-D-manno-octulosonate 8-phosphate → 3-Deoxy-D-manno-2-octulosonate + phosphate | cytosol | 3.1.3.45 | BC19_RS18990 | -
KDOCT2: 3-deoxy-manno-octulosonate cytidylyltransferase | CTP + 3-Deoxy-D-manno-2-octulosonate → CMP-3-deoxy-D-manno-octulosonate + Diphosphate | cytosol | 2.7.7.38 | BC19_RS05290 | -
CDOSKT: 3-deoxy-D-manno-octulosonic acid transferase | CMP-3-deoxy-D-manno-octulosonate + KDO-lipid IV(A) ⇌ CMP + H+ + KDO(2)-lipid IV(A) | cytosol | 2.4.99.13 | - | -
EDTXS1: Endotoxin Synthesis (lauroyl transferase) | Dodecanoyl-ACP (n-C12:0ACP) + KDO(2)-lipid IV(A) → acyl carrier protein + KDO(2)-lipid IV(A) with laurate | cytosol | 2.3.1.- | BC19_RS06125 or BC19_RS10940 or BC19_RS13880 | -
EDTXS2: Endotoxin Synthesis (myristoyl transferase) | KDO(2)-lipid IV(A) with laurate + Myristoyl-ACP (n-C14:0ACP) → acyl carrier protein + KDO(2)-lipid (A) | cytosol | 2.3.1.- | - | -
HEPT1: heptosyltransferase I (LPS core synthesis) | ADP-L-glycero-D-manno-heptose + KDO(2)-lipid (A) → ADP + H+ + heptosyl-kdo2-lipidA | cytosol | 2.4.1.- | BC19_RS21185 | -
HEPT2: heptosyltransferase II (LPS core synthesis) | ADP-L-glycero-D-manno-heptose + heptosyl-kdo2-lipidA → ADP + H+ + heptosyl-heptosyl-kdo2-lipidA | cytosol | 2.4.1.- | BC19_RS21180 | -
HEPK1: LPS heptose kinase I (LPS core synthesis) | ATP + heptosyl-heptosyl-kdo2-lipidA → ADP + H+ + phospho-heptosyl-heptosyl-kdo2-lipidA | cytosol | 2.7.1.166 | BC19_RS21220 | -
HEPT3: heptosyltransferase III (LPS core synthesis) | ADP-L-glycero-D-manno-heptose + phospho-heptosyl-heptosyl-kdo2-lipidA → ADP + H+ + heptosyl-phospho-heptosyl-heptosyl-kdo2-lipidA | cytosol | 2.4.1.- | - | -
HEPK2: LPS heptose kinase II (LPS core synthesis) | ATP + heptosyl-phospho-heptosyl-heptosyl-kdo2-lipidA → ADP + H+ + phospho-heptosyl-phospho-heptosyl-heptosyl-kdo2-lipidA | cytosol | 2.7.1.167 | BC19_RS21205 | -
MOAT3C: 3-deoxy-D-manno-octulosonic acid transferase III (LPS core biosynthesis) | CMP-3-deoxy-D-manno-octulosonate + phospho-heptosyl-phospho-heptosyl-heptosyl-kdo2-lipidA → CMP + H+ + kdo-phospho-heptosyl-phospho-heptosyl-heptosyl-kdo2-lipidA | cytosol | 2.4.99.12 | - | -
RHAT1: rhamnosyltransferase I (LPS core biosynthesis) | dTDP-L-rhamnose + kdo-phospho-heptosyl-phospho-heptosyl-heptosyl-kdo2-lipidA → dTDP + H+ + inner core oligosaccharide lipid A (E coli) | cytosol | 2.4.1.- | - | -
GLCTR1: glucosyltransferase I (LPS core synthesis) | inner core oligosaccharide lipid A (E coli) + UDPglucose → glucosyl-inner core oligosaccharide lipid A + H+ + UDP | cytosol | 2.4.1.- | BC19_RS21225 | -
GALT1: galactosyltransferase I (LPS core synthesis) | glucosyl-inner core oligosaccharide lipid A + UDPglucose → galactosyl-glucosyl-inner core oligosaccharide lipid A + H+ + UDP | cytosol | 2.4.1.- | - | -
GLCTR2: glucosyltransferase II (LPS core synthesis) | galactosyl-glucosyl-inner core oligosaccharide lipid A + UDPglucose → glucosyl-galactosyl-glucosyl-inner core oligosaccharide lipid A + H+ + UDP | cytosol | 2.4.1.- | - | -
GLCTR3: glucosyltransferase III (LPS core synthesis) | glucosyl-galactosyl-glucosyl-inner core oligosaccharide lipid A + UDPglucose → glucosyl-glucosyl-galactosyl-glucosyl-inner core oligosaccharide lipid A + H+ + UDP | cytosol | 2.4.1.- | - | -
HEPT4: heptosyltransferase IV (LPS core synthesis) | ADP-L-glycero-D-manno-heptose + glucosyl-glucosyl-galactosyl-glucosyl-inner core oligosaccharide lipid A → ADP + core oligosaccharide lipid A + H+ | cytosol | 2.4.1.56 | - | -
MOAT: 3-deoxy-D-manno-octulosonic acid transferase | CMP-3-deoxy-D-manno-octulosonate + 2,3,23-Tetrakis(beta-hydroxymyristoyl)-D-glucosaminyl-1,6-beta-D-glucosamine 1,4-bisphosphate → CMP + H+ + KDO-lipid IV(A) | cytosol | 2.4.99.12 | - | -
S7PIr: sedoheptulose 7-phosphate isomerase (reversible) | Sedoheptulose 7-phosphate ⇌ D-Glycero-D-manno-heptose 7-phosphate | cytosol | 5.3.1.- | - | -
GMHEPK: D-glycero-D-manno-heptose 7-phosphate kinase | ATP + D-Glycero-D-manno-heptose 7-phosphate → ADP + D-Glycero-D-manno-heptose 1,7-bisphosphate + H+ | cytosol | 2.7.1.167, 2.7.7.70 | - | -
GMHEPPA: D-glycero-D-manno-heptose 1,7-bisphosphate phosphatase | D-Glycero-D-manno-heptose 1,7-bisphosphate + H2O → D-Glycero-D-manno-heptose 1-phosphate + phosphate | cytosol | 3.1.3.82, 3.1.3.83 | - | -
GMHEPAT: D-glycero-D-manno-hepose 1-phosphate adenyltransferase | ATP + D-Glycero-D-manno-heptose 1-phosphate + H+ → ADP-D-glycero-D-manno-heptose + Diphosphate | cytosol | 2.7.1.167, 2.7.7.70 | - | -
AGMHE: ADP-D-glycero-D-manno-heptose epimerase | ADP-D-glycero-D-manno-heptose → ADP-L-glycero-D-manno-heptose | cytosol | 5.1.3.20 | BC19_RS21175 | -
TDPDRRr: dTDP-4-dehydrorhamnose reductase, reversible | dTDP-4-dehydro-6-deoxy-L-mannose(2-) + H+ + NADPH ⇌ dTDP-L-rhamnose + NADP+ | cytosol | 1.1.1.133 | BC19_RS11790 | -
UHGADA: UDP-3-O-acetylglucosamine deacetylase | H2O + UDP-3-O-(3-hydroxytetradecanoyl)-N-acetylglucosamine → Acetate + UDP-3-O-(3-hydroxytetradecanoyl)-D-glucosamine | cytosol | 3.5.1.108 | BC19_RS00565 | -
U23GAAT: UDP-3-O-(3-hydroxymyristoyl)glucosamine acyltransferase | (R)-3-Hydroxytetradecanoyl-[acyl-carrier protein] + UDP-3-O-(3-hydroxytetradecanoyl)-D-glucosamine → acyl carrier protein + H+ + UDP-2,3-bis(3-hydroxytetradecanoyl)glucosamine | cytosol | 2.3.1.191 | BC19_RS00990 | -
LPADSS: Lipid A disaccaride synthase | 2,3-Bis(3-hydroxytetradecanoyl)-beta-D-glucosaminyl 1-phosphate + UDP-2,3-bis(3-hydroxytetradecanoyl)glucosamine → H+ + Lipid A Disaccharide + UDP | cytosol | 2.4.1.182 | BC19_RS01005 | -
TDSK: Tetraacyldisaccharide 4kinase | ATP + Lipid A Disaccharide → ADP + H+ + 2,3,23-Tetrakis(beta-hydroxymyristoyl)-D-glucosaminyl-1,6-beta-D-glucosamine 1,4-bisphosphate | cytosol | 2.7.1.130 | BC19_RS05275 | -
USHD: UDP-sugar hydrolase | H2O + UDP-2,3-bis(3-hydroxytetradecanoyl)glucosamine → 2 H+ + 2,3-Bis(3-hydroxytetradecanoyl)-beta-D-glucosaminyl 1-phosphate + UMP | cytosol | 3.6.1.45 | BC19_RS02785 | -

Genes: BC19_RS21175, BC19_RS06125, BC19_RS10940, BC19_RS13880, BC19_RS21225, BC19_RS21220, BC19_RS21205, BC19_RS21185, BC19_RS21180, BC19_RS05290, BC19_RS18990, BC19_RS07120, BC19_RS01005, BC19_RS11790, BC19_RS05275, BC19_RS00990, BC19_RS00565, BC19_RS02785